One subsystem of workspaceFinalTests12thSep (franciscozorrilla/Chalmers-iGEM2018), a genome-scale metabolic model of an organism or community that the file does not name: 19 reactions.

1. HMR_3301, EC 1.3.3.6
   linoleoyl-CoA + O2 -> H2O2 + trans,cis,cis-2,9,12-octadecatrienoyl-CoA  (system)

2. HMR_3302, EC 4.2.1.17
   H2O + trans,cis,cis-2,9,12-octadecatrienoyl-CoA -> (3S)-3-hydroxylinoleoyl-CoA  (system)

3. HMR_3304, EC 1.1.1.211, 1.1.1.35
   (3S)-3-hydroxylinoleoyl-CoA + NAD+ -> 3-oxolinoleoyl-CoA + H+ + NADH  (system)

4. HMR_3305, EC 1.1.1.211, 2.3.1.16
   3-oxolinoleoyl-CoA + CoA -> acetyl-CoA + cis,cis-palmito-7,10-dienoyl-CoA  (system)

5. HMR_3306, EC 1.3.3.6
   cis,cis-palmito-7,10-dienoyl-CoA + O2 -> H2O2 + trans,cis,cis-2,7,10-hexadecatrienoyl-CoA  (system)

6. HMR_3307, EC 4.2.1.17
   H2O + trans,cis,cis-2,7,10-hexadecatrienoyl-CoA -> (3S)-3-hydroxy-cis,cis-palmito-7,10-dienoyl-CoA  (system)

7. HMR_3309, EC 1.1.1.211, 1.1.1.35
   (3S)-3-hydroxy-cis,cis-palmito-7,10-dienoyl-CoA + NAD+ -> 3-oxo-cis,cis-7,10-hexadecadienoyl-CoA + H+ + NADH  (system)

8. HMR_3310, EC 1.1.1.211, 2.3.1.16
   3-oxo-cis,cis-7,10-hexadecadienoyl-CoA + CoA -> acetyl-CoA + cis,cis-myristo-5,8-dienoyl-CoA  (system)

9. HMR_3311, EC 1.3.3.6
   cis,cis-myristo-5,8-dienoyl-CoA + O2 -> H2O2 + trans-2-cis,cis-5,8-tetradecatrienoyl-CoA  (system)

10. HMR_3312, EC 4.2.1.17
   H2O + trans-2-cis,cis-5,8-tetradecatrienoyl-CoA -> 3(S)-hydroxy-(5Z,8Z)-tetradecadienoyl-CoA  (system)

11. HMR_3314, EC 1.1.1.211, 1.1.1.35
   3(S)-hydroxy-(5Z,8Z)-tetradecadienoyl-CoA + NAD+ -> 3-oxo-cis,cis-5,8-tetradecadienoyl-CoA + H+ + NADH  (system)

12. HMR_3315, EC 1.1.1.211, 2.3.1.16
   3-oxo-cis,cis-5,8-tetradecadienoyl-CoA + CoA -> acetyl-CoA + cis,cis-3,6-dodecadienoyl-CoA  (system)

13. HMR_3316, EC 5.3.3.8
   cis,cis-3,6-dodecadienoyl-CoA + O2 -> H2O2 + trans,cis-lauro-2,6-dienoyl-CoA  (system)

14. HMR_3317, EC 4.2.1.17
   H2O + trans,cis-lauro-2,6-dienoyl-CoA -> (3S)-3-hydroxydodec-cis-6-enoyl-CoA  (system)

15. HMR_3319, EC 1.1.1.211, 1.1.1.35
   (3S)-3-hydroxydodec-cis-6-enoyl-CoA + NAD+ -> 3-oxolaur-6-cis-enoyl-CoA + H+ + NADH  (system)

16. HMR_3320, EC 1.1.1.211, 2.3.1.16
   3-oxolaur-6-cis-enoyl-CoA + CoA -> 4-cis-decenoyl-CoA + acetyl-CoA  (system)

17. Acyl Coenzyme A Oxidase, EC 1.3.3.6
   4-cis-decenoyl-CoA -> 2-trans-4-cis-decadienoyl-CoA + 2 H+  (system)

18. 2, 4-Dienoyl Coenzyme A Reductase (NADPH), EC 1.3.1.34
   2-trans-4-cis-decadienoyl-CoA + NAD+ -> H+ + NADH + trans-3-decenoyl-CoA  (system)

19. HMR_3323, EC 5.3.3.8
   (2E)-decenoyl-CoA <-> trans-3-decenoyl-CoA  (system)

Subsystem: Beta oxidation of di-unsaturated fatty acids (n-6) (peroxisomal)